# Metabolic pathways - Faecalibacterium wellingii (part 2 of 3)
KEGG pathway fah01100
Organism: Faecalibacterium wellingii (Prokaryotes > Bacteria > Clostridia > Faecalibacterium)
Derived from the reference map by orthology, which does not show that the pathway is active here.
Only part of this genome's gene assignments is listed here.

De novo purine biosynthesis, PRPP + glutamine => IMP (module M00048, partly present):
1) 5-Phospho-alpha-D-ribose 1-diphosphate + L-Glutamine <=> 5-Phosphoribosylamine. 5-Phosphoribosylamine + Diphosphate + L-Glutamate <=> L-Glutamine + 5-Phospho-alpha-D-ribose 1-diphosphate + H2O (R01072, EC 2.4.2.14). Catalysed by amidophosphoribosyltransferase: purF (MTP37_03885).
2) 5-Phosphoribosylamine <=> 5'-Phosphoribosylglycinamide. ATP + 5-Phosphoribosylamine + Glycine <=> ADP + Orthophosphate + 5'-Phosphoribosylglycinamide (R04144, EC 6.3.4.13). Catalysed by phosphoribosylamine---glycine ligase: purD (MTP37_03910).
3) 5'-Phosphoribosylglycinamide <=> 5'-Phosphoribosyl-N-formylglycinamide. 10-Formyltetrahydrofolate + 5'-Phosphoribosylglycinamide <=> Tetrahydrofolate + 5'-Phosphoribosyl-N-formylglycinamide (R04325, EC 2.1.2.2). Catalysed by phosphoribosylglycinamide formyltransferase 1: purN (MTP37_03895).
4) 5'-Phosphoribosyl-N-formylglycinamide <=> 2-(Formamido)-N1-(5'-phosphoribosyl)acetamidine. Reaction R04463.
5) 2-(Formamido)-N1-(5'-phosphoribosyl)acetamidine <=> Aminoimidazole ribotide. ATP + 2-(Formamido)-N1-(5'-phosphoribosyl)acetamidine <=> ADP + Orthophosphate + Aminoimidazole ribotide (R04208, EC 6.3.3.1). Catalysed by phosphoribosylformylglycinamidine cyclo-ligase: purM (MTP37_03890).
6) Aminoimidazole ribotide <=> 5-Carboxyamino-1-(5-phospho-D-ribosyl)imidazole. Reaction R07404.
7) 5-Carboxyamino-1-(5-phospho-D-ribosyl)imidazole <=> 1-(5-Phospho-D-ribosyl)-5-amino-4-imidazolecarboxylate (R07405, EC 5.4.99.18). Catalysed by 5-(carboxyamino)imidazole ribonucleotide mutase: purE (MTP37_03880).
8) 1-(5-Phospho-D-ribosyl)-5-amino-4-imidazolecarboxylate <=> 1-(5'-Phosphoribosyl)-5-amino-4-(N-succinocarboxamide)-imidazole. Reaction R04591.
9) 1-(5'-Phosphoribosyl)-5-amino-4-(N-succinocarboxamide)-imidazole <=> 1-(5'-Phosphoribosyl)-5-amino-4-imidazolecarboxamide. 1-(5'-Phosphoribosyl)-5-amino-4-(N-succinocarboxamide)-imidazole <=> Fumarate + 1-(5'-Phosphoribosyl)-5-amino-4-imidazolecarboxamide (R04559, EC 4.3.2.2). Catalysed by adenylosuccinate lyase: purB (MTP37_03920).
10) 1-(5'-Phosphoribosyl)-5-amino-4-imidazolecarboxamide <=> 1-(5'-Phosphoribosyl)-5-formamido-4-imidazolecarboxamide. Reaction R04560 or R06975.
11) 1-(5'-Phosphoribosyl)-5-formamido-4-imidazolecarboxamide <=> IMP. Reaction R01127.

Shikimate pathway, phosphoenolpyruvate + erythrose-4P => chorismate (module M00022, partly present):
1) Phosphoenolpyruvate + D-Erythrose 4-phosphate <=> 2-Dehydro-3-deoxy-D-arabino-heptonate 7-phosphate. Phosphoenolpyruvate + D-Erythrose 4-phosphate + H2O <=> 2-Dehydro-3-deoxy-D-arabino-heptonate 7-phosphate + Orthophosphate (R01826, EC 2.5.1.54). Catalysed by 3-deoxy-7-phosphoheptulonate synthase: aroF (MTP37_01250), aroF (MTP37_03870).
2) 2-Dehydro-3-deoxy-D-arabino-heptonate 7-phosphate <=> 3-Dehydroquinate. 2-Dehydro-3-deoxy-D-arabino-heptonate 7-phosphate <=> 3-Dehydroquinate + Orthophosphate (R03083, EC 4.2.3.4). Catalysed by 3-dehydroquinate synthase: aroB (MTP37_01270).
3) 3-Dehydroquinate <=> 3-Dehydroshikimate. 3-Dehydroquinate <=> 3-Dehydroshikimate + H2O (R03084, EC 4.2.1.10). Catalysed by 3-dehydroquinate dehydratase I: aroD (MTP37_01625).
4) 3-Dehydroshikimate <=> Shikimate. Reaction R02413.
5) Shikimate <=> Shikimate 3-phosphate. Reaction R02412.
6) Shikimate 3-phosphate <=> 5-O-(1-Carboxyvinyl)-3-phosphoshikimate. Phosphoenolpyruvate + Shikimate 3-phosphate <=> Orthophosphate + 5-O-(1-Carboxyvinyl)-3-phosphoshikimate (R03460, EC 2.5.1.19). Catalysed by 3-phosphoshikimate 1-carboxyvinyltransferase: aroA (MTP37_01245).
7) 5-O-(1-Carboxyvinyl)-3-phosphoshikimate <=> Chorismate. 5-O-(1-Carboxyvinyl)-3-phosphoshikimate <=> Chorismate + Orthophosphate (R01714, EC 4.2.3.5). Catalysed by chorismate synthase: aroC (MTP37_01265).

UDP-MurNAc biosynthesis, Fru-6P => UDP-MurNAc (module M00995, partly present):
1) D-Fructose 6-phosphate <=> D-Glucosamine 6-phosphate. L-Glutamine + D-Fructose 6-phosphate <=> L-Glutamate + D-Glucosamine 6-phosphate (R00768, EC 2.6.1.16). Catalysed by glutamine---fructose-6-phosphate transaminase (isomerizing): glmS (MTP37_08800).
2) D-Glucosamine 6-phosphate <=> alpha-D-Glucosamine 1-phosphate. alpha-D-Glucosamine 1-phosphate <=> D-Glucosamine 6-phosphate (R02060, EC 5.4.2.10). Catalysed by phosphoglucosamine mutase: glmM (MTP37_01410).
3) alpha-D-Glucosamine 1-phosphate <=> N-Acetyl-alpha-D-glucosamine 1-phosphate. Reaction R05332.
4) N-Acetyl-alpha-D-glucosamine 1-phosphate <=> UDP-N-acetyl-alpha-D-glucosamine. Reaction R00416.
5) UDP-N-acetyl-alpha-D-glucosamine <=> UDP-N-acetyl-3-(1-carboxyvinyl)-D-glucosamine. Phosphoenolpyruvate + UDP-N-acetyl-alpha-D-glucosamine <=> UDP-N-acetyl-3-(1-carboxyvinyl)-D-glucosamine + Orthophosphate (R00660, EC 2.5.1.7). Catalysed by UDP-N-acetylglucosamine 1-carboxyvinyltransferase: MTP37_04110, MTP37_07505.
6) UDP-N-acetyl-3-(1-carboxyvinyl)-D-glucosamine <=> UDP-N-acetylmuramate. UDP-N-acetylmuramate + NAD+ <=> UDP-N-acetyl-3-(1-carboxyvinyl)-D-glucosamine + NADH + H+ (R03191, EC 1.3.1.98). Catalysed by UDP-N-acetylmuramate dehydrogenase: murB (MTP37_06715). Alternatively: UDP-N-acetylmuramate + NADP+ <=> UDP-N-acetyl-3-(1-carboxyvinyl)-D-glucosamine + NADPH + H+ (R03192, EC 1.3.1.98). Catalysed by UDP-N-acetylmuramate dehydrogenase: murB.

Threonine biosynthesis, aspartate => homoserine => threonine (module M00018, partly present):
1) L-Aspartate <=> 4-Phospho-L-aspartate. Reaction R00480 (MTP37_08655), as in step 1 of module M00527.
2) 4-Phospho-L-aspartate <=> L-Aspartate 4-semialdehyde. Reaction R02291 (asd), as in step 2 of module M00527.
3) L-Aspartate 4-semialdehyde <=> L-Homoserine. Reaction R01773 or R01775.
4) L-Homoserine <=> O-Phospho-L-homoserine. ATP + L-Homoserine <=> ADP + O-Phospho-L-homoserine (R01771, EC 2.7.1.39). Catalysed by homoserine kinase: thrB (MTP37_08660).
5) O-Phospho-L-homoserine <=> L-Threonine. O-Phospho-L-homoserine + H2O <=> L-Threonine + Orthophosphate (R01466, EC 4.2.3.1). Catalysed by threonine synthase: thrC (MTP37_06630).

Guanine ribonucleotide biosynthesis, IMP => GDP,GTP (module M00050, partly present):
1) IMP <=> Xanthosine 5'-phosphate. Reaction R01130.
2) Xanthosine 5'-phosphate <=> GMP. ATP + Xanthosine 5'-phosphate + Ammonia <=> AMP + Diphosphate + GMP (R01230, EC 6.3.5.2). Catalysed by GMP synthase (glutamine-hydrolysing): guaA (MTP37_05805). Alternatively: ATP + Xanthosine 5'-phosphate + L-Glutamine + H2O <=> AMP + Diphosphate + GMP + L-Glutamate (R01231, EC 6.3.5.2). Catalysed by GMP synthase (glutamine-hydrolysing): guaA.
3) GMP <=> GDP. ATP + GMP <=> ADP + GDP (R00332, EC 2.7.4.8). Catalysed by guanylate kinase: gmk (MTP37_07365).
4) GDP <=> GTP. Reaction R00330.

Glucuronate degradation, glucuronate => pyruvate + glyceraldehyde-3P (module M00061, partly present):
1) D-Glucuronate <=> D-Fructuronate (R01482, EC 5.3.1.12). Catalysed by glucuronate isomerase: uxaC (MTP37_00345), uxaC (MTP37_11240).
2) D-Fructuronate <=> D-Mannonate. Reaction R02454.
3) D-Mannonate <=> 2-Dehydro-3-deoxy-D-gluconate. Reaction R05606.
4) 2-Dehydro-3-deoxy-D-gluconate <=> 2-Dehydro-3-deoxy-6-phospho-D-gluconate. ATP + 2-Dehydro-3-deoxy-D-gluconate <=> ADP + 2-Dehydro-3-deoxy-6-phospho-D-gluconate (R01541, EC 2.7.1.45). Catalysed by 2-dehydro-3-deoxygluconokinase: MTP37_11450.
5) 2-Dehydro-3-deoxy-6-phospho-D-gluconate <=> Pyruvate + D-Glyceraldehyde 3-phosphate. 2-Dehydro-3-deoxy-6-phospho-D-gluconate <=> D-Glyceraldehyde 3-phosphate + Pyruvate (R05605, EC 4.1.2.14). Catalysed by 2-dehydro-3-deoxyphosphogluconate aldolase / (4S)-4-hydroxy-2-oxoglutarate aldolase: eda (MTP37_11445).

Isoleucine biosynthesis, pyruvate => 2-oxobutanoate (module M00535, partly present):
1) Pyruvate <=> (R)-2-Methylmalate. Reaction R07399.
2) (R)-2-Methylmalate <=> 2-Methylmaleate. (R)-2-Methylmalate <=> 2-Methylmaleate + H2O (R03896, EC 4.2.1.35). Catalysed by 3-isopropylmalate/(R)-2-methylmalate dehydratase large subunit: leuC; 3-isopropylmalate/(R)-2-methylmalate dehydratase small subunit: leuD.
3) 2-Methylmaleate <=> D-erythro-3-Methylmalate. 2-Methylmaleate + H2O <=> D-erythro-3-Methylmalate (R03898, EC 4.2.1.35). Catalysed by 3-isopropylmalate/(R)-2-methylmalate dehydratase large subunit: leuC; 3-isopropylmalate/(R)-2-methylmalate dehydratase small subunit: leuD.
4) D-erythro-3-Methylmalate <=> 2-Oxobutanoate. 2-Oxobutanoate + CO2 + NADH + H+ <=> D-erythro-3-Methylmalate + NAD+ (R00994, EC 1.1.1.85). Catalysed by 3-isopropylmalate dehydrogenase: leuB.

Pyrimidine deoxyribonucleotide biosynthesis, UDP => dTTP (module M00938, partly present):
1) UDP <=> dUDP. Reaction R02018.
2) dUDP <=> dUTP. Reaction R02331.
3) dUTP <=> dUMP. dUTP + H2O <=> dUMP + Diphosphate (R02100, EC 3.6.1.23). Catalysed by dUTP diphosphatase: dut (MTP37_09130).
4) dUMP <=> dTMP. 5,10-Methylenetetrahydrofolate + dUMP + NADPH + H+ <=> Tetrahydrofolate + dTMP + NADP+ (R06613, EC 2.1.1.148). Catalysed by thymidylate synthase (FAD): thyX (MTP37_08005).
5) dTMP <=> dTDP. ATP + dTMP <=> ADP + dTDP (R02094, EC 2.7.4.9). Catalysed by dTMP kinase: MTP37_08000.
6) dTDP <=> dTTP. Reaction R02093.

Thiamine biosynthesis, archaea, AIR (+ NAD+) => TMP/TPP (module M00896, partly present):
1) Glycine + NAD+ <=> ADP-5-ethyl-4-methylthiazole-2-carboxylate. Reaction R12026.
2) ADP-5-ethyl-4-methylthiazole-2-carboxylate <=> 2-(2-Carboxy-4-methylthiazol-5-yl)ethyl phosphate. Reaction R10711.
3) New starting compound: Aminoimidazole ribotide <=> 4-Amino-2-methyl-5-(phosphooxymethyl)pyrimidine. Aminoimidazole ribotide + S-Adenosyl-L-methionine <=> 4-Amino-2-methyl-5-(phosphooxymethyl)pyrimidine + 5'-Deoxyadenosine + L-Methionine + Formate + CO (R03472, EC 4.1.99.17). Catalysed by phosphomethylpyrimidine synthase: thiC (MTP37_02665).
4) 4-Amino-2-methyl-5-(phosphooxymethyl)pyrimidine <=> 4-Amino-5-hydroxymethyl-2-methylpyrimidine diphosphate. Reaction R04509 (thiD), as in step 3 of module M00899.
5) 4-Amino-5-hydroxymethyl-2-methylpyrimidine diphosphate + 2-(2-Carboxy-4-methylthiazol-5-yl)ethyl phosphate <=> Thiamin monophosphate. 4-Amino-5-hydroxymethyl-2-methylpyrimidine diphosphate + 2-(2-Carboxy-4-methylthiazol-5-yl)ethyl phosphate <=> Thiamin monophosphate + Diphosphate + CO2 (R10712, EC 2.5.1.3). Catalysed by thiamine-phosphate pyrophosphorylase: thiE.
6) Thiamin monophosphate <=> Thiamin diphosphate. Reaction R00617.

Arginine biosynthesis, ornithine => arginine (module M00844, partly present):
1) Carbamoyl phosphate + L-Ornithine <=> L-Citrulline. Carbamoyl phosphate + L-Ornithine <=> Orthophosphate + L-Citrulline (R01398, EC 2.1.3.3). Catalysed by ornithine carbamoyltransferase: argF (MTP37_00475), argF (MTP37_02245).
2) L-Citrulline + L-Aspartate <=> N-(L-Arginino)succinate. Reaction R01954.
3) N-(L-Arginino)succinate <=> L-Arginine + Fumarate. N-(L-Arginino)succinate <=> Fumarate + L-Arginine (R01086, EC 4.3.2.1). Catalysed by argininosuccinate lyase: argH (MTP37_00450).

Further reactions:
  Hexanoyl-CoA <=> trans-Hex-2-enoyl-CoA. Hexanoyl-CoA + FAD <=> trans-Hex-2-enoyl-CoA + FADH2 (R04751, EC 1.3.8.1). Catalysed by butyryl-CoA dehydrogenase: MTP37_05720.
  Butanoyl-CoA <=> Crotonoyl-CoA. Butanoyl-CoA + FAD <=> FADH2 + Crotonoyl-CoA (R01175, EC 1.3.8.1). Catalysed by butyryl-CoA dehydrogenase: MTP37_05720.
  Acetyl-CoA <=> Malonyl-CoA. ATP + Acetyl-CoA + HCO3- <=> ADP + Orthophosphate + Malonyl-CoA (R00742, EC 6.4.1.2). Catalysed by acetyl-CoA carboxylase carboxyl transferase subunit beta: accD (MTP37_09330); acetyl-CoA/propionyl-CoA carboxylase carboxyl transferase subunit: MTP37_07395.
  Propanoyl-CoA <=> (S)-Methylmalonyl-CoA. ATP + Propanoyl-CoA + HCO3- <=> ADP + Orthophosphate + (S)-Methylmalonyl-CoA (R01859, EC 6.4.1.3). Catalysed by acetyl-CoA/propionyl-CoA carboxylase carboxyl transferase subunit: MTP37_07395.
  Malonyl-CoA + Acyl-carrier protein <=> Malonyl-[acyl-carrier protein]. Malonyl-CoA + Acyl-carrier protein <=> CoA + Malonyl-[acyl-carrier protein] (R01626, EC 2.3.1.39). Catalysed by [acyl-carrier-protein] S-malonyltransferase: fabD (MTP37_09355).
  Acetyl-CoA <=> Pyruvate. 2 Reduced ferredoxin + Acetyl-CoA + CO2 + 2 H+ <=> 2 Oxidized ferredoxin + Pyruvate + CoA (R01196, EC 1.2.7.1). Catalysed by pyruvate-ferredoxin/flavodoxin oxidoreductase: nifJ (MTP37_00085).
  Acetyl-CoA <=> Pyruvate. Pyruvate + CoA + Oxidized flavodoxin <=> Acetyl-CoA + CO2 + Reduced flavodoxin (R10866, EC 1.2.8.1). Catalysed by pyruvate-ferredoxin/flavodoxin oxidoreductase: nifJ.
  Pyruvate <=> Phosphoenolpyruvate. ATP + Pyruvate + Orthophosphate <=> AMP + Phosphoenolpyruvate + Diphosphate (R00206, EC 2.7.9.1). Catalysed by pyruvate, orthophosphate dikinase: ppdK (MTP37_11680).
  Oxaloacetate + Acetyl-CoA <=> Citrate. Citrate + CoA <=> Acetyl-CoA + H2O + Oxaloacetate (R00351, EC 2.3.3.5). Catalysed by 2-methylcitrate synthase: MTP37_02075.
  2-Oxoglutarate <=> L-Glutamate. L-Glutamate + NADP+ + H2O <=> 2-Oxoglutarate + Ammonia + NADPH + H+ (R00248, EC 1.4.1.13, 1.4.1.4). Catalysed by glutamate dehydrogenase (NADP+): gdhA (MTP37_07960); glutamate synthase (NADPH) large chain: gltB (MTP37_07970).
  D-Erythrose 4-phosphate + Glycerone phosphate <=> Sedoheptulose 1,7-bisphosphate. Sedoheptulose 1,7-bisphosphate <=> Glycerone phosphate + D-Erythrose 4-phosphate (R01829, EC 4.1.2.13). Catalysed by fructose-bisphosphate aldolase, class II: fba.
  D-Ribose 5-phosphate <=> D-Ribulose 5-phosphate (R01056, EC 5.3.1.6). Catalysed by ribose 5-phosphate isomerase B: rpiB (MTP37_02555).
  D-Xylulose 5-phosphate <=> D-Ribulose 5-phosphate. D-Ribulose 5-phosphate <=> D-Xylulose 5-phosphate (R01529, EC 5.1.3.1). Catalysed by ribulose-phosphate 3-epimerase: rpe (MTP37_12525).
  7,8-Dihydroneopterin 3'-triphosphate <=> 7,8-Dihydroneopterin. 7,8-Dihydroneopterin 3'-triphosphate + 3 H2O <=> 7,8-Dihydroneopterin + 3 Orthophosphate (R04620, EC 3.1.3.1). Catalysed by alkaline phosphatase: MTP37_11475.
  L-Methionine <=> S-Adenosyl-L-methionine. Orthophosphate + Diphosphate + S-Adenosyl-L-methionine <=> ATP + L-Methionine + H2O (R00177, EC 2.5.1.6). Catalysed by S-adenosylmethionine synthetase: metK (MTP37_02740).
  S-Adenosylmethioninamine <=> 5'-Methylthioadenosine. S-Adenosylmethioninamine + Putrescine <=> 5'-Methylthioadenosine + Spermidine (R01920, EC 2.5.1.16). Catalysed by spermidine synthase: speE (MTP37_12895).
  5'-Methylthioadenosine <=> 5-Methylthio-D-ribose. 5'-Methylthioadenosine + H2O <=> Adenine + 5-Methylthio-D-ribose (R01401, EC 3.2.2.9). Catalysed by adenosylhomocysteine nucleosidase: MTP37_12555.
  Cobalt-sirohydrochlorin <=> Cobalt-factor III. Cobalt-sirohydrochlorin + S-Adenosyl-L-methionine <=> Cobalt-factor III + S-Adenosyl-L-homocysteine (R05808, EC 2.1.1.151). Catalysed by precorrin-2/cobalt-factor-2 C20-methyltransferase: cobI (MTP37_10805).
  Cobalt-factor III <=> Cobalt-precorrin 4. S-Adenosyl-L-methionine + Cobalt-factor III + Reduced acceptor <=> S-Adenosyl-L-homocysteine + Cobalt-precorrin 4 + Acceptor (R11580, EC 2.1.1.272). Catalysed by precorrin-3B C17-methyltransferase / cobalt-factor III methyltransferase: cobJ (MTP37_10790).
  Cobalt-precorrin 4 <=> Cobalt-precorrin 5A. Cobalt-precorrin 4 + S-Adenosyl-L-methionine <=> Cobalt-precorrin 5A + S-Adenosyl-L-homocysteine (R05810, EC 2.1.1.271). Catalysed by precorrin-4/cobalt-precorrin-4 C11-methyltransferase: cobM (MTP37_10800).
  Cobalt-precorrin 5B <=> Cobalt-precorrin 6. Cobalt-precorrin 5B + S-Adenosyl-L-methionine <=> Cobalt-precorrin 6 + S-Adenosyl-L-homocysteine (R07773, EC 2.1.1.195). Catalysed by cobalt-precorrin-5B (C1)-methyltransferase: cbiD (MTP37_10810).
  Cobalt-precorrin 6 <=> Cobalt-dihydro-precorrin 6. Cobalt-precorrin 6 + NADH + H+ <=> Cobalt-dihydro-precorrin 6 + NAD+ (R05812, EC 1.3.1.106). Catalysed by precorrin-6A/cobalt-precorrin-6A reductase: cobK (MTP37_10785).
  Cobalt-dihydro-precorrin 6 <=> Cobalt-precorrin 7. Cobalt-dihydro-precorrin 6 + S-Adenosyl-L-methionine <=> Cobalt-precorrin 7 + S-Adenosyl-L-homocysteine + CO2 (R07774, EC 2.1.1.196). Catalysed by precorrin-6B C5,15-methyltransferase / cobalt-precorrin-6B C5,C15-methyltransferase: cbiE (MTP37_10780).
  Cobalt-precorrin 7 <=> Cobalt-precorrin 8. Cobalt-precorrin 7 + S-Adenosyl-L-methionine <=> Cobalt-precorrin 8 + S-Adenosyl-L-homocysteine (R07775, EC 2.1.1.289). Catalysed by precorrin-6B C5,15-methyltransferase / cobalt-precorrin-6B C5,C15-methyltransferase: cbiE.
  D-Fructose 6-phosphate <=> D-Fructose 1,6-bisphosphate. ATP + D-Fructose 6-phosphate <=> ADP + D-Fructose 1,6-bisphosphate (R00756, EC 2.7.1.11). Catalysed by 6-phosphofructokinase 1: pfkA (MTP37_06735).
  Precorrin 2 <=> Precorrin 3A. S-Adenosyl-L-methionine + Precorrin 2 <=> S-Adenosyl-L-homocysteine + Precorrin 3A + H+ (R03948, EC 2.1.1.130). Catalysed by precorrin-2/cobalt-factor-2 C20-methyltransferase: cobI.
  Precorrin 3B <=> Precorrin 4. S-Adenosyl-L-methionine + Precorrin 3B <=> S-Adenosyl-L-homocysteine + Precorrin 4 (R05180, EC 2.1.1.131). Catalysed by precorrin-3B C17-methyltransferase / cobalt-factor III methyltransferase: cobJ.
  Precorrin 4 <=> Precorrin 5. S-Adenosyl-L-methionine + Precorrin 4 <=> S-Adenosyl-L-homocysteine + Precorrin 5 (R05181, EC 2.1.1.133). Catalysed by precorrin-4/cobalt-precorrin-4 C11-methyltransferase: cobM.
  Precorrin 6X <=> Precorrin 6Y. Precorrin 6Y + NADP+ <=> Precorrin 6X + NADPH + H+ (R05150, EC 1.3.1.54). Catalysed by precorrin-6A/cobalt-precorrin-6A reductase: cobK.
  Precorrin 6Y <=> Precorrin 8X. 2 S-Adenosyl-L-methionine + Precorrin 6Y <=> 2 S-Adenosyl-L-homocysteine + Precorrin 8X + CO2 (R05149, EC 2.1.1.132). Catalysed by precorrin-6B C5,15-methyltransferase / cobalt-precorrin-6B C5,C15-methyltransferase: cbiE.
  L-Glutamate <=> L-Glutamyl-tRNA(Glu). tRNA(Glu) + L-Glutamate + ATP <=> L-Glutamyl-tRNA(Glu) + Diphosphate + AMP (R05578, EC 6.1.1.17). Catalysed by glutamyl-tRNA synthetase: gltX (MTP37_01460), gluQRS (MTP37_12940).
  2-Phosphoglycolate <=> Glycolate. 2-Phosphoglycolate + H2O <=> Glycolate + Orthophosphate (R01334, EC 3.1.3.18). Catalysed by phosphoglycolate phosphatase: MTP37_12985.
  Malonyl-[acp] methyl ester <=> 3-Ketoglutaryl-[acp] methyl ester. Malonyl-[acp] methyl ester + Malonyl-[acyl-carrier protein] <=> 3-Ketoglutaryl-[acp] methyl ester + CO2 + Acyl-carrier protein (R10115, EC 2.3.1.179). Catalysed by 3-oxoacyl-[acyl-carrier-protein] synthase II: fabF.
  3-Hydroxyglutaryl-[acp] methyl ester <=> Enoylglutaryl-[acp] methyl ester. 3-Hydroxyglutaryl-[acp] methyl ester <=> Enoylglutaryl-[acp] methyl ester + H2O (R10117, EC 4.2.1.59). Catalysed by 3-hydroxyacyl-[acyl-carrier-protein] dehydratase: fabZ.
  Glutaryl-[acp] methyl ester <=> 3-Ketopimeloyl-[acp] methyl ester. Glutaryl-[acp] methyl ester + Malonyl-[acyl-carrier protein] <=> 3-Ketopimeloyl-[acp] methyl ester + CO2 + Acyl-carrier protein (R10119, EC 2.3.1.179). Catalysed by 3-oxoacyl-[acyl-carrier-protein] synthase II: fabF.
  3-Hydroxypimeloyl-[acp] methyl ester <=> Enoylpimeloyl-[acp] methyl ester. 3-Hydroxypimeloyl-[acp] methyl ester <=> Enoylpimeloyl-[acp] methyl ester + H2O (R10121, EC 4.2.1.59). Catalysed by 3-hydroxyacyl-[acyl-carrier-protein] dehydratase: fabZ.
  Guanosine <=> alpha-D-Ribose 1-phosphate. Guanosine + Orthophosphate <=> Guanine + alpha-D-Ribose 1-phosphate (R02147, EC 2.4.2.1). Catalysed by purine-nucleoside phosphorylase: deoD (MTP37_08975).
  2,5-Diamino-6-(5-phospho-D-ribosylamino)pyrimidin-4(3H)-one <=> 5-Amino-6-(5'-phosphoribosylamino)uracil. 2,5-Diamino-6-(5-phospho-D-ribosylamino)pyrimidin-4(3H)-one + H2O <=> 5-Amino-6-(5'-phosphoribosylamino)uracil + Ammonia (R03459, EC 3.5.4.26). Catalysed by diaminohydroxyphosphoribosylaminopyrimidine deaminase / 5-amino-6-(5-phosphoribosylamino)uracil reductase: ribD (MTP37_11280).
  5-Amino-6-(5'-phosphoribosylamino)uracil <=> 5-Amino-6-(5'-phospho-D-ribitylamino)uracil. 5-Amino-6-(5'-phospho-D-ribitylamino)uracil + NADP+ <=> 5-Amino-6-(5'-phosphoribosylamino)uracil + NADPH + H+ (R03458, EC 1.1.1.193). Catalysed by diaminohydroxyphosphoribosylaminopyrimidine deaminase / 5-amino-6-(5-phosphoribosylamino)uracil reductase: ribD.
  5-Amino-6-(1-D-ribitylamino)uracil + L-3,4-Dihydroxybutan-2-one 4-phosphate <=> 6,7-Dimethyl-8-(D-ribityl)lumazine. 5-Amino-6-(1-D-ribitylamino)uracil + L-3,4-Dihydroxybutan-2-one 4-phosphate <=> 6,7-Dimethyl-8-(D-ribityl)lumazine + 2 H2O + Orthophosphate (R04457, EC 2.5.1.78). Catalysed by 6,7-dimethyl-8-ribityllumazine synthase: ribE (MTP37_11295).
  Adenylyl-[sulfur-carrier protein] <=> Thiocarboxy-[sulfur-carrier protein]. [Enzyme]-S-sulfanylcysteine + Adenylyl-[sulfur-carrier protein] + Reduced acceptor <=> AMP + Thiocarboxy-[sulfur-carrier protein] + [Enzyme]-cysteine + Acceptor (R07461, EC 2.8.1.4). Catalysed by tRNA uracil 4-sulfurtransferase: thiI (MTP37_04360).
  N-Succinyl-2-L-amino-6-oxoheptanedioate <=> N-Succinyl-LL-2,6-diaminoheptanedioate. N-Succinyl-LL-2,6-diaminoheptanedioate + 2-Oxoglutarate <=> N-Succinyl-2-L-amino-6-oxoheptanedioate + L-Glutamate (R04475, EC 2.6.1.17). Catalysed by acetylornithine/N-succinyldiaminopimelate aminotransferase: MTP37_00470.
  L-Homoserine <=> O-Succinyl-L-homoserine. Succinyl-CoA + L-Homoserine <=> CoA + O-Succinyl-L-homoserine (R01777, EC 2.3.1.46). Catalysed by homoserine O-succinyltransferase/O-acetyltransferase: metA (MTP37_10525).
  Nicotinate D-ribonucleotide <=> Deamino-NAD+. ATP + Nicotinate D-ribonucleotide <=> Diphosphate + Deamino-NAD+ (R03005, EC 2.7.7.18). Catalysed by nicotinate-nucleotide adenylyltransferase: nadD (MTP37_04290).
  Oxaloacetate + Propanoyl-CoA <=> 2-Methylcitrate. 2-Methylcitrate + CoA <=> Propanoyl-CoA + Oxaloacetate + H2O (R00931, EC 2.3.3.5). Catalysed by 2-methylcitrate synthase: MTP37_02075.
  Indoleglycerol phosphate <=> Indole. Indoleglycerol phosphate <=> Indole + D-Glyceraldehyde 3-phosphate (R02340, EC 4.2.1.20). Catalysed by tryptophan synthase alpha chain: trpA (MTP37_05905).
  Acetyl phosphate <=> Acetyl-CoA. Acetyl-CoA + Orthophosphate <=> CoA + Acetyl phosphate (R00230, EC 2.3.1.8). Catalysed by phosphate acetyltransferase: pta (MTP37_06055).
  Formate + Tetrahydrofolate <=> 10-Formyltetrahydrofolate. Tetrahydrofolate + Formate + ATP <=> ADP + Orthophosphate + 10-Formyltetrahydrofolate (R00943, EC 6.3.4.3). Catalysed by formate--tetrahydrofolate ligase: MTP37_04350.
  2-Oxo-3-hydroxy-4-phosphobutanoate <=> O-Phospho-4-hydroxy-L-threonine. O-Phospho-4-hydroxy-L-threonine + 2-Oxoglutarate <=> 2-Oxo-3-hydroxy-4-phosphobutanoate + L-Glutamate (R05085, EC 2.6.1.52). Catalysed by phosphoserine aminotransferase: serC (MTP37_11320).
  Inosine <=> Hypoxanthine. Inosine + Orthophosphate <=> Hypoxanthine + alpha-D-Ribose 1-phosphate (R01863, EC 2.4.2.1). Catalysed by purine-nucleoside phosphorylase: deoD.
  Thiamin monophosphate <=> Thiamine. Thiamin monophosphate + H2O <=> Thiamine + Orthophosphate (R02135, EC 3.1.3.1, 3.1.3.100). Catalysed by alkaline phosphatase: MTP37_11475; ribosome biogenesis GTPase / thiamine phosphate phosphatase: rsgA (MTP37_07325).
  L-Glutamine <=> Carbamoyl phosphate. 2 ATP + L-Glutamine + HCO3- + H2O <=> 2 ADP + Orthophosphate + L-Glutamate + Carbamoyl phosphate (R00575, EC 6.3.5.5). Catalysed by carbamoyl-phosphate synthase large subunit: carB (MTP37_11155).
  Carbamoyl phosphate <=> N-Carbamoyl-L-aspartate. Carbamoyl phosphate + L-Aspartate <=> Orthophosphate + N-Carbamoyl-L-aspartate (R01397, EC 2.1.3.2). Catalysed by aspartate carbamoyltransferase catalytic subunit: pyrB (MTP37_00380), pyrB (MTP37_06340).
  N-Carbamoyl-L-aspartate <=> (S)-Dihydroorotate. (S)-Dihydroorotate + H2O <=> N-Carbamoyl-L-aspartate (R01993, EC 3.5.2.3). Catalysed by dihydroorotase: MTP37_11185.
  (S)-Dihydroorotate <=> Orotate. (S)-Dihydroorotate + NAD+ <=> Orotate + H+ + NADH (R01869, EC 1.3.1.14). Catalysed by dihydroorotate dehydrogenase (NAD+) catalytic subunit: MTP37_11170.
  Orotidine 5'-phosphate <=> UMP. Orotidine 5'-phosphate <=> UMP + CO2 (R00965, EC 4.1.1.23). Catalysed by orotidine-5'-phosphate decarboxylase: pyrF (MTP37_11180).
  L-Threonine <=> 2-Oxobutanoate. L-Threonine <=> 2-Oxobutanoate + Ammonia (R00996, EC 4.3.1.19). Catalysed by threonine dehydratase: ilvA (MTP37_02495).
  S-Adenosyl-L-homocysteine <=> S-Ribosyl-L-homocysteine. S-Adenosyl-L-homocysteine + H2O <=> S-Ribosyl-L-homocysteine + Adenine (R00194, EC 3.2.2.9). Catalysed by adenosylhomocysteine nucleosidase: MTP37_12555.
  L-Serine <=> O-Acetyl-L-serine. L-Serine + Acetyl-CoA <=> O-Acetyl-L-serine + CoA (R00586, EC 2.3.1.30). Catalysed by serine O-acetyltransferase: MTP37_04575, MTP37_04610.
  1-(2-Carboxyphenylamino)-1-deoxy-D-ribulose 5-phosphate <=> Indoleglycerol phosphate. 1-(2-Carboxyphenylamino)-1-deoxy-D-ribulose 5-phosphate <=> Indoleglycerol phosphate + CO2 + H2O (R03508, EC 4.1.1.48). Catalysed by indole-3-glycerol phosphate synthase: trpC (MTP37_05890).
  Indoleglycerol phosphate <=> L-Tryptophan. L-Serine + Indoleglycerol phosphate <=> L-Tryptophan + D-Glyceraldehyde 3-phosphate + H2O (R02722, EC 4.2.1.20). Catalysed by tryptophan synthase alpha chain: trpA.
  Sedoheptulose 7-phosphate <=> D-glycero-beta-D-manno-Heptose 7-phosphate (R05645, EC 5.3.1.28). Catalysed by D-sedoheptulose 7-phosphate isomerase: MTP37_04595.
  L-Tyrosine <=> 3-(4-Hydroxyphenyl)pyruvate. L-Tyrosine + 2-Oxoglutarate <=> 3-(4-Hydroxyphenyl)pyruvate + L-Glutamate (R00734, EC 2.6.1.9). Catalysed by histidinol-phosphate aminotransferase: hisC.
  Propanoyl-CoA <=> Propenoyl-CoA. Electron-transferring flavoprotein + Propanoyl-CoA <=> Reduced electron-transferring flavoprotein + Propenoyl-CoA (R04432, EC 1.3.8.1). Catalysed by butyryl-CoA dehydrogenase: MTP37_05720.
